Path2Models BMID000000142727: Folate biosynthesis
Organism: Streptococcus thermophilus JIM 8232
24 reactions and 12 genes.
The model assigns no subsystems; reactions are grouped by the KEGG pathway of their KEGG reaction, so a group may be only a fragment of its pathway. Arrows are two-way because the pipeline did not curate directions.

reaction | equation | compartment | EC | gene rule | PMID
MNXR14999_i: dihydrofolate:NAD+ oxidoreductase | H(+) + NADH(2-) + folate <-> dihydrofolate(2-) + NAD(+) | intracellular | 1.5.1.3 | STH8232_0763 | -
MNXR14705_i: 5,6,7,8-tetrahydrofolate:NAD+ oxidoreductase | H(+) + NADH(2-) + dihydrofolate(2-) <-> (6S)-5,6,7,8-tetrahydrofolate + NAD(+) | intracellular | 1.5.1.3 | STH8232_0763 | -
MNXR14706_i: 5,6,7,8-tetrahydrofolate:NAD+ oxidoreductase | 2 H(+) + 2 NADH(2-) + folate <-> (6S)-5,6,7,8-tetrahydrofolate + 2 NAD(+) | intracellular | 1.5.1.3 | STH8232_0763 | -
MNXR1561_i: 5,6,7,8-tetrahydrofolate:NADP+ oxidoreductase | H(+) + dihydrofolate(2-) + NADPH <-> NADP(+) + (6S)-5,6,7,8-tetrahydrofolate | intracellular | 1.5.1.3 | STH8232_0763 | -
MNXR2269_i: dihydrofolate:NADP+ oxidoreductase | H(+) + NADPH + folate <-> dihydrofolate(2-) + NADP(+) | intracellular | 1.5.1.3 | STH8232_0763 | -
MNXR32670_i: 7,8-dihydropteroate:L-glutamate ligase (ADP-forming) | H(+) + dihydrofolate(2-) + ADP + phosphate <-> ATP + L-glutamate + 7,8-dihydropteroate | intracellular | 6.3.2.12, 6.3.2.17 | STH8232_0511 or STH8232_1770 | -
MNXR55231_i: 2-amino-4-hydroxy-6-hydroxymethyl-7,8-dihydropteridine-diphosphate:4-aminobenzoate 2-amino-4-hydroxydihydropteridine-6-methenyltransferase | 2-Amino-4-hydroxy-6-hydroxymethyl-7,8-dihydropteridine diphosphate + 4-aminobenzoate <-> diphosphate(3-) + 7,8-dihydropteroate | intracellular | 2.5.1.15 | STH8232_1767 | -
MNXR1587_i: 2-amino-4-hydroxy-6-hydroxymethyl-7,8-dihydropteridine:4-aminobenzoate 2-amino-4-hydroxydihydropteridine-6-methenyltransferase | H2O + 7,8-dihydropteroate <-> 4-aminobenzoate + 2-amino-6-(hydroxymethyl)-7,8-dihydropteridin-4-ol | intracellular | 2.5.1.15 | STH8232_1767 | -
MNXR55638_i: ATP:2-amino-4-hydroxy-6-hydroxymethyl-7,8-dihydropteridine 6'-pyrophosphotransferase | H(+) + 2-Amino-4-hydroxy-6-hydroxymethyl-7,8-dihydropteridine diphosphate + AMP <-> ATP + 2-amino-6-(hydroxymethyl)-7,8-dihydropteridin-4-ol | intracellular | 2.7.6.3 | STH8232_1764 | -
MNXR1567_i: 2-amino-4-hydroxy-6-(D-erythro-1,2,3-trihydroxypropyl)-7,8-dihydropteridine glycolaldehyde-lyase | 7,8-dihydroneopterin <-> glycolaldehyde + 2-amino-6-(hydroxymethyl)-7,8-dihydropteridin-4-ol | intracellular | 4.1.2.25 | STH8232_1765 | -
MNXR467_i: 4-amino-4-deoxychorismate pyruvate-lyase | H(+) + pyruvate + 4-aminobenzoate <-> 4-amino-4-deoxychorismate(1-) | intracellular | 4.1.3.38 | STH8232_0966 | -
MNXR30623_i: chorismate:L-glutamine aminotransferase | chorismate(2-) + L-glutamine zwitterion <-> 4-amino-4-deoxychorismate(1-) + L-glutamate | intracellular | 2.6.1.85 | STH8232_0966 | -
MNXR36005_i: Tetrahydrofolyl-[Glu](n):L-glutamate gamma-ligase (ADP-forming) | Tetrahydrofolyl-[Glu](n) + ATP + L-glutamate <-> Tetrahydrofolyl-[Glu](n) + ADP + phosphate | intracellular | 6.3.2.17 | STH8232_0511 or STH8232_1770 | -
MNXR55940_i: Tetrahydrofolate:L-glutamate gamma-ligase (ADP-forming) | ATP + (6S)-5,6,7,8-tetrahydrofolate + L-glutamate <-> a tetrahydrofolate-glutamate + ADP + phosphate | intracellular | 6.3.2.17 | STH8232_0511 or STH8232_1770 | -
MNXR14707_i: 5,6,7,8-tetrahydrofolate:NADP+ oxidoreductase | 2 H(+) + 2 NADPH + folate <-> 2 NADP(+) + (6S)-5,6,7,8-tetrahydrofolate | intracellular | 1.5.1.3 | STH8232_0763 | -
MNXR8748_i: 7-aminomethyl-7-carbaguanine:NADP+ oxidoreductase | 3 H(+) + 7-cyano-7-deazaguanine + 2 NADPH <-> 7-ammoniomethyl-7-deazaguanine + 2 NADP(+) | intracellular | 1.7.1.13 | STH8232_1019 | -
MNXR59148_i: GTP 8,9-hydrolase | H(+) + H2O + GTP <-> Formamidopyrimidine nucleoside triphosphate | intracellular | 3.5.4.16 | STH8232_1768 | -
MNXR59764_i: formamidopyrimidine nucleoside triphosphate amidohydrolase | H2O + Formamidopyrimidine nucleoside triphosphate <-> 2 H(+) + formate + triaminopyrimidine triphosphate | intracellular | 3.5.4.16 | STH8232_1768 | -
MNXR59765_i: 2,5-Diaminopyrimidine nucleoside triphosphate mutase | H(+) + triaminopyrimidine triphosphate <-> 2,5-Diamino-6-(5'-triphosphoryl-3',4'-trihydroxy-2'-oxopentyl)- amino-4-oxopyrimidine | intracellular | 3.5.4.16 | STH8232_1768 | -
MNXR59688_i: 2-Amino-4-hydroxy-6-(erythro-1,2,3-trihydroxypropyl) dihydropteridine triphosphate hydrolase | H(+) + H2O + 7,8-dihydroneopterin 3'-triphosphate(4-) <-> 2,5-Diamino-6-(5'-triphosphoryl-3',4'-trihydroxy-2'-oxopentyl)- amino-4-oxopyrimidine | intracellular | 3.5.4.16 | STH8232_1768 | -
MNXR19155_i: 7-carboxy-7-carbaguanine:ammonia ligase (ADP-forming) | H(+) + H2O + 7-cyano-7-deazaguanine + ADP + phosphate <-> NH4(+) + ATP + 7-carboxy-7-deazaguanine | intracellular | 6.3.4.20 | STH8232_1016 | -
MNXR61298_i: 6-carboxy-5,6,7,8-tetrahydropterin ammonia-lyase | H(+) + 6-carboxy-5,6,7,8-tetrahydropterin <-> NH4(+) + 7-carboxy-7-deazaguanine | intracellular | 4.3.99.3 | STH8232_1018 | -
MNXR4511_i: 2-amino-4-hydroxy-6-(erythro-1,2,3-trihydroxypropyl) dihydropteridine triphosphate lyase | H(+) + triphosphate(4-) + 6-pyruvoyl-5,6,7,8-tetrahydropterin <-> H(+) + 7,8-dihydroneopterin 3'-triphosphate(4-) | intracellular | 4.2.3.12 | STH8232_1017 | -
MNXR19140_i: 7,8-dihydroneopterin 3'-triphosphate acetaldehyde-lyase (6-carboxy-5,6,7,8-tetrahydropterin and triphosphate-forming) | H(+) + H2O + 7,8-dihydroneopterin 3'-triphosphate(4-) <-> 2 H(+) + 6-carboxy-5,6,7,8-tetrahydropterin + triphosphate(4-) + acetaldehyde | intracellular | 4.1.2.50 | STH8232_1017 | -